ModelinRefCondition_asn_L_c (bgoli/cbmpy-dev): Cell Envelope Biosynthesis
Organism: an organism or community that the file does not name
70 reactions.
The model file names no subsystems; reactions are grouped by the subsystem or pathway that their identifiers have in BiGG, VMH, KEGG or MetaCyc, so a group may be only a fragment of its pathway.

- L-Glutamine + D-Fructose 6-phosphate => L-Glutamate + D-Glucosamine 6-phosphate in the cytosol. glutamine-fructose-6-phosphate transaminase (EC 2.6.1.16), no gene assigned.
- D-Glucosamine 1-phosphate <=> D-Glucosamine 6-phosphate in the cytosol. phosphoglucosamine mutase (EC 5.4.2.10), no gene assigned.
- D-Glutamate <=> L-Glutamate in the cytosol. glutamate racemase (EC 5.1.1.3), no gene assigned.
- H+ + NADPH + Acetoacetyl-ACP <=> (3R)-3-Hydroxyacyl-[acyl-carrier protein] + NADP+ in the cytosol. 3-oxoacyl-[acyl-carrier-protein] reductase (n-C4_0) (EC 1.1.1.100), no gene assigned.
- (3R)-3-Hydroxyacyl-[acyl-carrier protein] => H2O + But-2-enoyl-[acyl-carrier protein] in the cytosol. 3-hydroxyacyl-[acyl-carrier-protein] dehydratase (n-C4_0) (EC 4.2.1.58), no gene assigned.
- H+ + But-2-enoyl-[acyl-carrier protein] + NADPH => NADP+ + Butyryl-ACP (n-C4_0ACP) in the cytosol. enoyl-[acyl-carrier-protein] reductase (NADPH) (n-C4_0) (EC 2.3.1.86), no gene assigned.
- H+ + Malonyl-[acyl-carrier protein] + Butyryl-ACP (n-C4_0ACP) => CO2 + 3-Oxohexanoyl-[acyl-carrier protein] + acyl carrier protein in the cytosol. 3-oxoacyl-[acyl-carrier-protein] synthase (n-C6_0) (EC 2.3.1.86), no gene assigned.
- H+ + NADPH + 3-Oxohexanoyl-[acyl-carrier protein] <=> (R)-3-Hydroxyhexanoyl-[acyl-carrier protein] + NADP+ in the cytosol. 3-oxoacyl-[acyl-carrier-protein] reductase (n-C6_0) (EC 1.1.1.100, 2.3.1.-, 2.3.1.85), no gene assigned.
- (R)-3-Hydroxyhexanoyl-[acyl-carrier protein] => H2O + trans-Hex-2-enoyl-[acyl-carrier protein] in the cytosol. 3-hydroxyacyl-[acyl-carrier-protein] dehydratase (n-C6_0) (EC 2.3.1.-, 2.3.1.85, 2.3.1.86), no gene assigned.
- H+ + trans-Hex-2-enoyl-[acyl-carrier protein] + NADPH => NADP+ + Hexanoyl-ACP (n-C6_0ACP) in the cytosol. enoyl-[acyl-carrier-protein] reductase (NADPH) (n-C6_0) (EC 2.3.1.86), no gene assigned.
- H+ + Malonyl-[acyl-carrier protein] + Hexanoyl-ACP (n-C6_0ACP) => CO2 + 3-Oxooctanoyl-[acyl-carrier protein] + acyl carrier protein in the cytosol. 3-oxoacyl-[acyl-carrier-protein] synthase (n-C8_0) (EC 2.3.1.86), no gene assigned.
- H+ + NADPH + 3-Oxooctanoyl-[acyl-carrier protein] <=> (R)-3-Hydroxyoctanoyl-[acyl-carrier protein] + NADP+ in the cytosol. 3-oxoacyl-[acyl-carrier-protein] reductase (n-C8_0) (EC 1.1.1.100, 2.3.1.-, 2.3.1.85), no gene assigned.
- (R)-3-Hydroxyoctanoyl-[acyl-carrier protein] => H2O + trans-Oct-2-enoyl-[acyl-carrier protein] in the cytosol. 3-hydroxyacyl-[acyl-carrier-protein] dehydratase (n-C8_0) (EC 2.3.1.-, 2.3.1.85, 2.3.1.86), no gene assigned.
- H+ + trans-Oct-2-enoyl-[acyl-carrier protein] + NADPH => NADP+ + Octanoyl-ACP (n-C8_0ACP) in the cytosol. enoyl-[acyl-carrier-protein] reductase (NADPH) (n-C8_0) (EC 2.3.1.86), no gene assigned.
- H+ + Malonyl-[acyl-carrier protein] + Octanoyl-ACP (n-C8_0ACP) => CO2 + 3-Oxodecanoyl-[acyl-carrier protein] + acyl carrier protein in the cytosol. 3-oxoacyl-[acyl-carrier-protein] synthase (n-C10_0) (EC 2.3.1.86), no gene assigned.
- H+ + 3-Oxodecanoyl-[acyl-carrier protein] + NADPH <=> (R)-3-Hydroxydecanoyl-[acyl-carrier protein] + NADP+ in the cytosol. 3-oxoacyl-[acyl-carrier-protein] reductase (n-C10_0) (EC 1.1.1.100, 2.3.1.-, 2.3.1.85), no gene assigned.
- (R)-3-Hydroxydecanoyl-[acyl-carrier protein] => H2O + trans-Dec-2-enoyl-[acyl-carrier protein] in the cytosol. 3-hydroxyacyl-[acyl-carrier-protein] dehydratase (n-C10_0) (EC 2.3.1.-, 2.3.1.85, 2.3.1.86), no gene assigned.
- H+ + trans-Dec-2-enoyl-[acyl-carrier protein] + NADPH => NADP+ + Decanoyl-ACP (n-C10_0ACP) in the cytosol. enoyl-[acyl-carrier-protein] reductase (NADPH) (n-C10_0) (EC 2.3.1.86), no gene assigned.
- H+ + Malonyl-[acyl-carrier protein] + Decanoyl-ACP (n-C10_0ACP) => CO2 + 3-Oxododecanoyl-[acyl-carrier protein] + acyl carrier protein in the cytosol. 3-oxoacyl-[acyl-carrier-protein] synthase (n-C12_0) (EC 2.3.1.86), no gene assigned.
- H+ + NADPH + 3-Oxododecanoyl-[acyl-carrier protein] <=> (R)-3-Hydroxydodecanoyl-[acyl-carrier protein] + NADP+ in the cytosol. 3-oxoacyl-[acyl-carrier-protein] reductase (n-C12_0) (EC 1.1.1.100, 2.3.1.-, 2.3.1.85), no gene assigned.
- (R)-3-Hydroxydodecanoyl-[acyl-carrier protein] => H2O + trans-Dodec-2-enoyl-[acyl-carrier protein] in the cytosol. 3-hydroxyacyl-[acyl-carrier-protein] dehydratase (n-C12_0) (EC 2.3.1.-, 2.3.1.85, 2.3.1.86), no gene assigned.
- H+ + trans-Dodec-2-enoyl-[acyl-carrier protein] + NADPH => NADP+ + Dodecanoyl-ACP (n-C12_0ACP) in the cytosol. enoyl-[acyl-carrier-protein] reductase (NADPH) (n-C12_0) (EC 2.3.1.86), no gene assigned.
- H+ + Malonyl-[acyl-carrier protein] + Dodecanoyl-ACP (n-C12_0ACP) => CO2 + 3-Oxotetradecanoyl-[acyl-carrier protein] + acyl carrier protein in the cytosol. 3-oxoacyl-[acyl-carrier-protein] synthase (n-C14_0) (EC 2.3.1.86), no gene assigned.
- H+ + NADPH + 3-Oxotetradecanoyl-[acyl-carrier protein] => (R)-3-Hydroxytetradecanoyl-[acyl-carrier protein] + NADP+ in the cytosol. 3-oxoacyl-[acyl-carrier-protein] reductase (n-C14_0) (EC 1.1.1.100, 2.3.1.-, 2.3.1.85), no gene assigned.
- (R)-3-Hydroxytetradecanoyl-[acyl-carrier protein] => H2O + trans-Tetradec-2-enoyl-[acyl-carrier protein] in the cytosol. 3-hydroxyacyl-[acyl-carrier-protein] dehydratase (n-C14_0) (EC 2.3.1.-, 2.3.1.85, 2.3.1.86), no gene assigned.
- H+ + trans-Tetradec-2-enoyl-[acyl-carrier protein] + NADPH => NADP+ + Myristoyl-ACP (n-C14_0ACP) in the cytosol. enoyl-[acyl-carrier-protein] reductase (NADPH) (n-C14_0) (EC 2.3.1.86), no gene assigned.
- H+ + Malonyl-[acyl-carrier protein] + Myristoyl-ACP (n-C14_0ACP) => CO2 + 3-Oxohexadecanoyl-[acyl-carrier protein] + acyl carrier protein in the cytosol. 3-oxoacyl-[acyl-carrier-protein] synthase (n-C16_0) (EC 2.3.1.86), no gene assigned.
- H+ + NADPH + 3-Oxohexadecanoyl-[acyl-carrier protein] <=> R-3-hydroxypalmitoyl-[acyl-carrier protein] + NADP+ in the cytosol. 3-oxoacyl-[acyl-carrier-protein] reductase (n-C16_0) (EC 1.1.1.100, 2.3.1.-, 2.3.1.85), no gene assigned.
- R-3-hydroxypalmitoyl-[acyl-carrier protein] => H2O + trans-Hexadec-2-enoyl-[acyl-carrier protein] in the cytosol. 3-hydroxyacyl-[acyl-carrier-protein] dehydratase (n-C16_0) (EC 2.3.1.-, 2.3.1.85, 2.3.1.86), no gene assigned.
- H+ + trans-Hexadec-2-enoyl-[acyl-carrier protein] + NADPH => NADP+ + Palmitoyl-ACP (n-C16_0ACP) in the cytosol. enoyl-[acyl-carrier-protein] reductase (NADPH) (n-C16_0) (EC 1.3.1.10), no gene assigned.
- H+ + Malonyl-[acyl-carrier protein] + Palmitoyl-ACP (n-C16_0ACP) => CO2 + 3-Oxooctadecanoyl-[acyl-carrier protein] + acyl carrier protein in the cytosol. 3-oxoacyl-[acyl-carrier-protein] synthase (n-C18_0) (EC 2.3.1.41), no gene assigned.
- H+ + NADPH + 3-Oxooctadecanoyl-[acyl-carrier protein] => (R)-3-Hydroxyoctadecanoyl-[acyl-carrier protein] + NADP+ in the cytosol. 3-oxoacyl-[acyl-carrier-protein] reductase (n-C18_0) (EC 1.1.1.100), no gene assigned.
- (R)-3-Hydroxyoctadecanoyl-[acyl-carrier protein] => H2O + trans-octadec-2-enoyl-[acyl-carrier protein] in the cytosol. 3-hydroxyacyl-[acyl-carrier-protein] dehydratase (n-C18_0) (EC 2.3.1.-, 4.2.1.-, 4.2.1.61), no gene assigned.
- H+ + trans-octadec-2-enoyl-[acyl-carrier protein] + NADPH => NADP+ + Octadecanoyl-ACP (n-C18_0ACP) in the cytosol. enoyl-[acyl-carrier-protein] reductase (NADPH) (n-C18_0) (EC 1.3.1.10), no gene assigned.
- trans-Dec-2-enoyl-[acyl-carrier protein] <=> cis-dec-3-enoyl-[acyl-carrier protein] (n-C10_1) in the cytosol. trans-2-decenoyl-ACP isomerase, no gene assigned.
- H+ + Malonyl-[acyl-carrier protein] + cis-dec-3-enoyl-[acyl-carrier protein] (n-C10_1) => CO2 + 3-oxo-cis-dodec-5-enoyl-[acyl-carrier protein] + acyl carrier protein in the cytosol. 3-oxoacyl-[acyl-carrier-protein] synthase (n-C12_1) (EC 2.3.1.41), no gene assigned.
- H+ + NADPH + 3-oxo-cis-dodec-5-enoyl-[acyl-carrier protein] => (R)-3-hydroxy-cis-dodec-5-enoyl-[acyl-carrier protein] + NADP+ in the cytosol. 3-oxoacyl-[acyl-carrier-protein] reductase (n-C12_1) (EC 1.1.1.100), no gene assigned.
- (R)-3-hydroxy-cis-dodec-5-enoyl-[acyl-carrier protein] => H2O + trans-3-cis-5-dodecenoyl-[acyl-carrier protein] in the cytosol. 3-hydroxyacyl-[acyl-carrier-protein] dehydratase (n-C12_1) (EC 4.2.1.61), no gene assigned.
- H+ + trans-3-cis-5-dodecenoyl-[acyl-carrier protein] + NADPH => NADP+ + cis-dodec-5-enoyl-[acyl-carrier protein] (n-C12_1) in the cytosol. enoyl-[acyl-carrier-protein] reductase (NADPH) (n-C12_1) (EC 1.3.1.10), no gene assigned.
- H+ + Malonyl-[acyl-carrier protein] + cis-dodec-5-enoyl-[acyl-carrier protein] (n-C12_1) => CO2 + 3-oxo-cis-myristol-7-eoyl-[acyl-carrier protein] + acyl carrier protein in the cytosol. 3-oxoacyl-[acyl-carrier-protein] synthase (n-C14_1) (EC 2.3.1.41), no gene assigned.
- H+ + NADPH + 3-oxo-cis-myristol-7-eoyl-[acyl-carrier protein] => (R)-3-hydroxy-cis-myristol-7-eoyl-[acyl-carrier protein] + NADP+ in the cytosol. 3-oxoacyl-[acyl-carrier-protein] reductase (n-C14_1) (EC 1.1.1.100), no gene assigned.
- (R)-3-hydroxy-cis-myristol-7-eoyl-[acyl-carrier protein] => H2O + trans-3-cis-7-myristoleoyl-[acyl-carrier protein] in the cytosol. 3-hydroxyacyl-[acyl-carrier-protein] dehydratase (n-C14_1) (EC 4.2.1.61), no gene assigned.
- H+ + trans-3-cis-7-myristoleoyl-[acyl-carrier protein] + NADPH => NADP+ + cis-tetradec-7-enoyl-[acyl-carrier protein] (n-C14_1) in the cytosol. enoyl-[acyl-carrier-protein] reductase (NADPH) (n-C14_1) (EC 1.3.1.10), no gene assigned.
- H+ + Malonyl-[acyl-carrier protein] + cis-tetradec-7-enoyl-[acyl-carrier protein] (n-C14_1) => CO2 + 3-oxo-cis-palm-9-eoyl-[acyl-carrier protein] + acyl carrier protein in the cytosol. 3-oxoacyl-[acyl-carrier-protein] synthase (n-C16_1) (EC 2.3.1.41), no gene assigned.
- H+ + NADPH + 3-oxo-cis-palm-9-eoyl-[acyl-carrier protein] => (R)-3-hydroxy-cis-palm-9-eoyl-[acyl-carrier protein] + NADP+ in the cytosol. 3-oxoacyl-[acyl-carrier-protein] reductase (n-C16_1) (EC 1.1.1.100), no gene assigned.
- (R)-3-hydroxy-cis-palm-9-eoyl-[acyl-carrier protein] => H2O + trans-3-cis-9-palmitoleoyl-[acyl-carrier protein] in the cytosol. 3-hydroxyacyl-[acyl-carrier-protein] dehydratase (n-C16_1) (EC 4.2.1.61), no gene assigned.
- H+ + trans-3-cis-9-palmitoleoyl-[acyl-carrier protein] + NADPH => NADP+ + cis-hexadec-9-enoyl-[acyl-carrier protein] (n-C16_1) in the cytosol. enoyl-[acyl-carrier-protein] reductase (NADPH) (n-C16_1) (EC 1.3.1.10), no gene assigned.
- H+ + Malonyl-[acyl-carrier protein] + cis-hexadec-9-enoyl-[acyl-carrier protein] (n-C16_1) => CO2 + 3-oxo-cis-vacc-11-enoyl-[acyl-carrier protein] + acyl carrier protein in the cytosol. 3-oxoacyl-[acyl-carrier-protein] synthase (n-C18_1) (EC 2.3.1.179), no gene assigned.
- H+ + NADPH + 3-oxo-cis-vacc-11-enoyl-[acyl-carrier protein] => (R)-3-hydroxy-cis-vacc-11-enoyl-[acyl-carrier protein] + NADP+ in the cytosol. 3-oxoacyl-[acyl-carrier-protein] reductase (n-C18_1) (EC 1.1.1.100), no gene assigned.
- (R)-3-hydroxy-cis-vacc-11-enoyl-[acyl-carrier protein] => H2O + trans-3-cis-11-vacceoyl-[acyl-carrier protein] in the cytosol. 3-hydroxyacyl-[acyl-carrier-protein] dehydratase (n-C18_1) (EC 4.2.1.61), no gene assigned.
- H+ + trans-3-cis-11-vacceoyl-[acyl-carrier protein] + NADPH => NADP+ + cis-octadec-11-enoyl-[acyl-carrier protein] (n-C18_1) in the cytosol. enoyl-[acyl-carrier-protein] reductase (NADPH) (n-C18_1) (EC 1.3.1.10), no gene assigned.
- ATP + 2 D-Alanine <=> ADP + H+ + Phosphate + D-Alanyl-D-alanine in the cytosol. D-alanine-D-alanine ligase (reversible) (EC 6.3.2.4), no gene assigned.
- ATP + D-Alanyl-D-alanine + UDP-N-acetylmuramoyl-L-alanyl-D-gamma-glutamyl-meso-2,6-diaminopimelate => ADP + H+ + Phosphate + UDP-N-acetylmuramoyl-L-alanyl-D-glutamyl-meso-2,6-diaminopimeloyl-D-alanyl-D-alanine in the cytosol. UDP-N-acetylmuramoyl-L-alanyl-D-glutamyl-meso-2,6-diaminopimeloyl-D-alanyl-D-alanine synthetase (EC 6.3.2.10), no gene assigned.
- Undecaprenyl phosphate + UDP-N-acetylmuramoyl-L-alanyl-D-glutamyl-meso-2,6-diaminopimeloyl-D-alanyl-D-alanine => UMP + Undecaprenyl-diphospho-N-acetylmuramoyl-L-alanyl-D-glutamyl-meso-2,6-diaminopimeloyl-D-alanyl-D-alanine in the cytosol. phospho-N-acetylmuramoyl-pentapeptide-transferase (meso-2,6-diaminopimelate) (EC 2.7.8.13), no gene assigned.
- Undecaprenyl-diphospho-N-acetylmuramoyl-L-alanyl-D-glutamyl-meso-2,6-diaminopimeloyl-D-alanyl-D-alanine + UDP-N-acetyl-D-glucosamine => H+ + UDP + Undecaprenyl-diphospho-N-acetylmuramoyl-(N-acetylglucosamine)-L-ala-D-glu-meso-2,6-diaminopimeloyl-D-ala-D-ala in the cytosol. UDP-N-acetylglucosamine-N-acetylmuramyl-(pentapeptide)pyrophosphoryl-undecaprenol N-acetylglucosamine transferase (EC 2.4.1.227), no gene assigned.
- H+ + GDP + D-Mannose 1-phosphate => Phosphate + GDP-D-mannose in the cytosol. mannose-1-phosphate guanylyltransferase(GDP) (EC 2.7.7.22), no gene assigned.
- GDP-D-mannose => H2O + GDP-4-dehydro-6-deoxy-D-mannose in the cytosol. GDP-D-mannose dehydratase (EC 4.2.1.47), no gene assigned.
- H2O + Undecaprenyl diphosphate => H+ + Phosphate + Undecaprenyl phosphate in the cytosol. undecaprenyl-diphosphatase, no gene assigned.
- H+ + dTTP + D-Glucose 1-phosphate => Diphosphate + dTDPglucose in the cytosol. glucose-1-phosphate thymidylyltransferase (EC 2.7.7.24), no gene assigned.
- dTDPglucose => H2O + dTDP-4-dehydro-6-deoxy-D-glucose in the cytosol. dTDPglucose 4,6-dehydratase (EC 4.2.1.46), no gene assigned.
- dTDP-4-dehydro-6-deoxy-D-glucose => dTDP-4-dehydro-6-deoxy-L-mannose in the cytosol. dTDP-4-dehydrorhamnose 3,5-epimerase (EC 5.1.3.13), no gene assigned.
- H+ + NADPH + dTDP-4-dehydro-6-deoxy-L-mannose => NADP+ + dTDP-L-rhamnose in the cytosol. dTDP-4-dehydrorhamnose reductase (EC 1.1.1.133), no gene assigned.
- H2O + 1D-myo-Inositol 1-phosphate => Phosphate + myo-Inositol in the cytosol. myo-inositol 1-phosphatase (EC 3.1.3.25), no gene assigned.
- Acetyl-CoA + D-Glucosamine 1-phosphate => H+ + CoA + N-Acetyl-D-glucosamine 1-phosphate in the cytosol. glucosamine-1-phosphate N-acetyltransferase (EC 2.3.1.157, 2.3.1.4), no gene assigned.
- H+ + UTP + N-Acetyl-D-glucosamine 1-phosphate => Diphosphate + UDP-N-acetyl-D-glucosamine in the cytosol. UDP-N-acetylglucosamine diphosphorylase (EC 2.7.7.23), no gene assigned.
- Phosphoenolpyruvate + UDP-N-acetyl-D-glucosamine => Phosphate + UDP-N-acetyl-3-O-(1-carboxyvinyl)-D-glucosamine in the cytosol. UDP-N-acetylglucosamine 1-carboxyvinyltransferase (EC 2.5.1.7), no gene assigned.
- H+ + NADPH + UDP-N-acetyl-3-O-(1-carboxyvinyl)-D-glucosamine => NADP+ + UDP-N-acetylmuramate in the cytosol. UDP-N-acetylenolpyruvoylglucosamine reductase (EC 1.3.1.98), no gene assigned.
- ATP + L-Alanine + UDP-N-acetylmuramate => ADP + H+ + Phosphate + UDP-N-acetylmuramoyl-L-alanine in the cytosol. UDP-N-acetylmuramoyl-L-alanine synthetase (EC 6.3.2.8), no gene assigned.
- ATP + D-Glutamate + UDP-N-acetylmuramoyl-L-alanine => ADP + H+ + Phosphate + UDP-N-acetylmuramoyl-L-alanyl-D-glutamate in the cytosol. UDP-N-acetylmuramoyl-L-alanyl-D-glutamate synthetase (EC 6.3.2.9), no gene assigned.
- ATP + meso-2,6-Diaminoheptanedioate + UDP-N-acetylmuramoyl-L-alanyl-D-glutamate => ADP + H+ + Phosphate + UDP-N-acetylmuramoyl-L-alanyl-D-gamma-glutamyl-meso-2,6-diaminopimelate in the cytosol. UDP-N-acetylmuramoyl-L-alanyl-D-glutamyl-meso-2,6-diaminopimelate synthetase (EC 6.3.2.13), no gene assigned.